# De Novo Triacylglycerol Biosynthesis TG(21:0/22:0/22:0) (SMP0026473, PW027348)

Organism: Homo sapiens
Category: Metabolic

## Reactions and transport
1. NADH + Dihydroxyacetone phosphate + Hydrogen Ion => NAD + Glycerol 3-phosphate; enzyme: Glycerol-3-phosphate dehydrogenase [NAD(+)], cytoplasmic (GPD1)
2. Heneicosanoyl-CoA + Glycerol 3-phosphate => Coenzyme A + LPA(21:0/0:0); enzyme: Glycerol-3-phosphate acyltransferase 1, mitochondrial (GPAM)
3. LPA(21:0/0:0) + Docosanoyl-CoA => Coenzyme A + PA(21:0/22:0); enzyme: 1-acyl-sn-glycerol-3-phosphate acyltransferase alpha (AGPAT1)
4. Water + PA(21:0/22:0) => DG(21:0/22:0/0:0) + Phosphate; enzyme: Phosphatidate phosphatase LPIN1 (LPIN1)
5. Docosanoyl-CoA + DG(21:0/22:0/0:0) => Coenzyme A + TG(21:0/22:0/22:0); enzyme: Diacylglycerol O-acyltransferase 1 (DGAT1)

## Linked pathways
Glycolysis via Dihydroxyacetone phosphate

## Proteins
Glycerol-3-phosphate acyltransferase 1, mitochondrial (GPAM, Q9HCL2); Glycerol-3-phosphate dehydrogenase [NAD(+)], cytoplasmic (GPD1, P21695); 1-acyl-sn-glycerol-3-phosphate acyltransferase alpha (AGPAT1, Q99943); Diacylglycerol O-acyltransferase 1 (DGAT1, O75907); Phosphatidate phosphatase LPIN1 (LPIN1, Q14693)

## Metabolites
Coenzyme A; DG(21:0/22:0/0:0); Dihydroxyacetone phosphate; Docosanoyl-CoA; Glycerol 3-phosphate; Heneicosanoyl-CoA; Hydrogen Ion; LPA(21:0/0:0); NAD; NADH; PA(21:0/22:0); Phosphate; TG(21:0/22:0/22:0); Water

## Description
A triglyceride (TG, triacylglycerol, TAG, or triacylglyceride) is an ester derived from glycerol and three fatty acids. Triglycerides are the main constituents of body fat in humans and other animals, as well as vegetable fat. They are also present in the blood to enable the bidirectional transference of adipose fat and blood glucose from the liver, and are a major component of human skin oils. (Wikipedia) De novo biosynthesis of triglycerides is also known as the phosphatidic acid pathway, and it is mainly associated with the liver and adipose tissue. All membrane-localized enzymes are coloured dark green in the image. First, dihydroxyacetone phosphate (or glycerone phosphate) from glycolysis is used by the cytosolic enzyme glycerol-3-phosphate dehydrogenase [NAD(+)] to synthesize sn-glycerol 3-phosphate. Second, the mitochondrial outer membrane enzyme glycerol-3-phosphate acyltransferase esterifies an acyl-group to the sn-1 position of sn-glycerol 3-phosphate to form 1-acyl-sn-glycerol 3-phosphate (lysophosphatidic acid or LPA). The next three steps are localized to the endoplasmic reticulum membrane. The enzyme 1-acyl-sn-glycerol-3-phosphate acyltransferase converts LPA into phosphatidic acid (1,2-diacyl-sn-glycerol 3-phosphate) by esterifying an acyl-group to the sn-2 position of the glycerol backbone. Next, magnesium-dependent phosphatidate phosphatase catalyzes the conversion of phosphatidic acid into diacylglycerol. Last, the enzyme diacylglycerol O-acyltransferase synthesizes triacylglycerol from diacylglycerol and a fatty acyl-CoA.

## References
PMID 18238778, PMID 21873652, PMID 16214399, PMID 8944226, PMID 24549054, PMID 7772607, PMID 14702039, PMID 17974005